Pathway: Biosynthesis of secondary metabolites - Ornithodoros turicata (relapsing fever tick)
KEGG pathway oti01110
Organism: Ornithodoros turicata (relapsing fever tick) (Eukaryotes > Animals > other Arthropods > Chelicerates)
Projected from a reference pathway through KEGG orthologs, so not all of it need apply to this organism.
Only part of this genome's gene assignments is listed here.
Class: Pathway map

Glyoxylate cycle (module M00012, partly present):
Step 1: Acetyl-CoA + Oxaloacetate <=> Citrate. Citrate + CoA <=> Acetyl-CoA + H2O + Oxaloacetate (R00351, EC 2.3.3.1). Catalysed by citrate synthase: kdn (135367147).
Step 2: Citrate <=> cis-Aconitate. Citrate <=> cis-Aconitate + H2O (R01325, EC 4.2.1.3). Catalysed by aconitate hydratase: 135375169, 135386275.
Step 3: cis-Aconitate <=> Isocitrate. Isocitrate <=> cis-Aconitate + H2O (R01900, EC 4.2.1.3). Catalysed by aconitate hydratase: 135375169, 135386275.
Step 4: Isocitrate <=> Glyoxylate. Reaction R00479.
Step 5: Acetyl-CoA + Glyoxylate => (S)-Malate. Reaction R00472 or R00473 then R10612.
Step 6: (S)-Malate <=> Oxaloacetate. (S)-Malate + NAD+ <=> Oxaloacetate + NADH + H+ (R00342, EC 1.1.1.37). Catalysed by malate dehydrogenase: Mdh1 (135397416); malate dehydrogenase: Mdh2 (135371099).

Further reactions:
- Acetyl-CoA <=> Acetoacetyl-CoA. 2 Acetyl-CoA <=> CoA + Acetoacetyl-CoA (R00238, EC 2.3.1.16). Catalysed by acetyl-CoA acyltransferase 2: yip2 (135390913).
- Hydrogen peroxide <=> Oxygen. 2 Hydrogen peroxide <=> Oxygen + 2 H2O (R00009, EC 1.11.1.6). Catalysed by catalase: 135400873.
- Glycine <=> Ammonia. Glycine + Tetrahydrofolate + NAD+ <=> 5,10-Methylenetetrahydrofolate + Ammonia + CO2 + NADH + H+ (R01221, EC 1.4.1.27). Catalysed by dihydrolipoyl dehydrogenase: 135388288.
- D-Mannose 1-phosphate <=> GDP-mannose. GTP + D-Mannose 1-phosphate <=> Diphosphate + GDP-mannose (R00885, EC 2.7.7.13). Catalysed by mannose-1-phosphate guanylyltransferase: Gmppb (135399061).
- Ammonia <=> L-Glutamine. ATP + L-Glutamate + Ammonia <=> ADP + Orthophosphate + L-Glutamine (R00253, EC 6.3.1.2). Catalysed by glutamine synthetase: 135368235.
- L-Glutamine <=> Carbamoyl phosphate. 2 ATP + L-Glutamine + HCO3- + H2O <=> 2 ADP + Orthophosphate + L-Glutamate + Carbamoyl phosphate (R00575, EC 6.3.5.5). Catalysed by carbamoyl-phosphate synthase / aspartate carbamoyltransferase / dihydroorotase: rudimentary (135399323).
- Isopentenyl diphosphate + Dimethylallyl diphosphate <=> Geranyl diphosphate. Dimethylallyl diphosphate + Isopentenyl diphosphate <=> Diphosphate + Geranyl diphosphate (R01658, EC 2.5.1.1). Catalysed by geranylgeranyl diphosphate synthase, type III: qm (135368983).
- Isopentenyl diphosphate + Geranyl diphosphate <=> trans,trans-Farnesyl diphosphate. Geranyl diphosphate + Isopentenyl diphosphate <=> Diphosphate + trans,trans-Farnesyl diphosphate (R02003, EC 2.5.1.10). Catalysed by geranylgeranyl diphosphate synthase, type III: qm.
- Isopentenyl diphosphate + trans,trans-Farnesyl diphosphate <=> Geranylgeranyl diphosphate. trans,trans-Farnesyl diphosphate + Isopentenyl diphosphate <=> Diphosphate + Geranylgeranyl diphosphate (R02061, EC 2.5.1.29). Catalysed by geranylgeranyl diphosphate synthase, type III: qm.
- Phenylpyruvate <=> L-Phenylalanine. L-Phenylalanine + 2-Oxoglutarate <=> Phenylpyruvate + L-Glutamate (R00694, EC 2.6.1.1, 2.6.1.5). Catalysed by tyrosine aminotransferase: Tat (135385186); aspartate aminotransferase, cytoplasmic: Got1 (135377297); aspartate aminotransferase, mitochondrial: Got2 (135388116).
- trans,trans-Farnesyl diphosphate <=> all-trans-Decaprenyl diphosphate. trans,trans-Farnesyl diphosphate + 7 Isopentenyl diphosphate <=> all-trans-Decaprenyl diphosphate + 7 Diphosphate (R09249, EC 2.5.1.91). Catalysed by decaprenyl-diphosphate synthase subunit 2: 135388234.
- Protein C-terminal S-farnesyl-L-cysteine <=> Protein C-terminal S-farnesyl-L-cysteine methyl ester. S-Adenosyl-L-methionine + Protein C-terminal S-farnesyl-L-cysteine <=> S-Adenosyl-L-homocysteine + Protein C-terminal S-farnesyl-L-cysteine methyl ester (R04496, EC 2.1.1.100). Catalysed by protein-S-isoprenylcysteine O-methyltransferase: ste14 (135369866).
- Acetyl-CoA + Oxaloacetate <=> Citrate. ATP + Citrate + CoA <=> ADP + Orthophosphate + Acetyl-CoA + Oxaloacetate (R00352, EC 2.3.3.8). Catalysed by ATP citrate (pro-S)-lyase: ATPCL (135367206).
- Acetyl-CoA <=> Malonyl-CoA. ATP + Acetyl-CoA + HCO3- <=> ADP + Orthophosphate + Malonyl-CoA (R00742, EC 6.4.1.2). Catalysed by acetyl-CoA carboxylase / biotin carboxylase 1: ACC (135401577).
- Propanoyl-CoA + Acetyl-CoA <=> 2-Methylacetoacetyl-CoA. Propanoyl-CoA + Acetyl-CoA <=> CoA + 2-Methylacetoacetyl-CoA (R00927, EC 2.3.1.16). Catalysed by acetyl-CoA acyltransferase 2: yip2.
- Very-long-chain acyl-CoA + Malonyl-CoA <=> Very-long-chain 3-oxoacyl-CoA. Very-long-chain acyl-CoA + Malonyl-CoA <=> Very-long-chain 3-oxoacyl-CoA + CO2 + CoA (R10825, EC 2.3.1.199). Catalysed by elongation of very long chain fatty acids protein 6: Baldspot (135368750); elongation of very long chain fatty acids protein 7: 135391270.
- L-Aspartate <=> Oxaloacetate. L-Aspartate + 2-Oxoglutarate <=> Oxaloacetate + L-Glutamate (R00355, EC 2.6.1.1). Catalysed by aspartate aminotransferase, cytoplasmic: Got1; aspartate aminotransferase, mitochondrial: Got2.
- Pyruvate <=> Phosphoenolpyruvate. ATP + Pyruvate <=> ADP + Phosphoenolpyruvate (R00200, EC 2.7.1.40). Catalysed by pyruvate kinase: 135385568.
- Pyruvate <=> Acetyl-CoA. Pyruvate + CoA + NAD+ <=> Acetyl-CoA + CO2 + NADH + H+ (R00209, EC 1.2.1.104). Catalysed by pyruvate dehydrogenase E1 component subunit beta: Pdhb (135371176); dihydrolipoyl dehydrogenase: 135388288.
- Oxaloacetate <=> Phosphoenolpyruvate. GTP + Oxaloacetate <=> GDP + Phosphoenolpyruvate + CO2 (R00431, EC 4.1.1.32). Catalysed by phosphoenolpyruvate carboxykinase (GTP): 135377797.
- Oxaloacetate <=> Phosphoenolpyruvate. ITP + Oxaloacetate <=> IDP + Phosphoenolpyruvate + CO2 (R00726, EC 4.1.1.32). Catalysed by phosphoenolpyruvate carboxykinase (GTP): 135377797.
- L-Tyrosine <=> 3-(4-Hydroxyphenyl)pyruvate. L-Tyrosine + 2-Oxoglutarate <=> 3-(4-Hydroxyphenyl)pyruvate + L-Glutamate (R00734, EC 2.6.1.1, 2.6.1.5). Catalysed by tyrosine aminotransferase: Tat; aspartate aminotransferase, cytoplasmic: Got1; aspartate aminotransferase, mitochondrial: Got2.
- L-Glutamate <=> 2-Oxoglutarate. 2 L-Glutamate + NAD+ <=> L-Glutamine + 2-Oxoglutarate + NADH + H+ (R00093, EC 1.4.1.14). Catalysed by glutamate synthase (NADH): 135400829.
- 2-Oxoglutarate <=> Succinyl-CoA. 2-Oxoglutarate + CoA + NAD+ <=> Succinyl-CoA + CO2 + NADH + H+ (R08549, EC 1.2.1.105). Catalysed by 2-oxoglutarate dehydrogenase E1 component: Nc73EF (135368409); dihydrolipoyl dehydrogenase: 135388288.
- L-Serine <=> O-Phospho-L-serine. O-Phospho-L-serine + H2O <=> L-Serine + Orthophosphate (R00582, EC 3.1.3.3). Catalysed by phosphoserine phosphatase: aay (135369683).
- L-Homocysteine <=> L-Methionine. Betaine + L-Homocysteine <=> N,N-Dimethylglycine + L-Methionine (R02821, EC 2.1.1.5). Catalysed by betaine-homocysteine S-methyltransferase: 135388817.
- L-Homocysteine <=> L-Methionine. S-Methyl-L-methionine + L-Homocysteine <=> 2 L-Methionine (R11063, EC 2.1.1.10). Catalysed by homocysteine S-methyltransferase: 135388675.
- 2-Phospho-D-glycerate <=> Phosphoenolpyruvate. 2-Phospho-D-glycerate <=> Phosphoenolpyruvate + H2O (R00658, EC 4.2.1.11). Catalysed by enolase 1/2/3: Eno (135371205).
- Ammonia <=> L-Glutamine. L-Glutamine + H2O <=> L-Glutamate + Ammonia (R00256, EC 3.5.1.2, 6.3.5.5). Catalysed by glutaminase: GLS (135388114); carbamoyl-phosphate synthase / aspartate carbamoyltransferase / dihydroorotase: rudimentary.
- ATP + Glycerone <=> ADP + Glycerone phosphate (R01011, EC 2.7.1.29). Catalysed by triose/dihydroxyacetone kinase / FAD-AMP lyase (cyclizing): 135401541.
- Phosphatidylethanolamine <=> 1,2-Diacyl-sn-glycerol. Phosphatidylethanolamine + H2O <=> 1,2-Diacyl-sn-glycerol + Ethanolamine phosphate (R02052, EC 3.1.4.62). Catalysed by sphingomyelin synthase / ceramide phosphoethanolamine synthase / phosphatidylethanolamine phospholipase C: 135368510.
- ADP <=> ATP. ATP + NDP <=> ADP + Nucleoside triphosphate (R00331, EC 2.7.4.6). Catalysed by nucleoside-diphosphate kinase: 135393308.
- sn-Glycerol 3-phosphate <=> Glycerone phosphate. sn-Glycerol 3-phosphate + NAD+ <=> Glycerone phosphate + NADH + H+ (R00842, EC 1.1.1.8). Catalysed by glycerol-3-phosphate dehydrogenase (NAD+): Gpdh1 (135385302).
- D-Fructose 1,6-bisphosphate <=> Glycerone phosphate + D-Glyceraldehyde 3-phosphate (R01068, EC 4.1.2.13). Catalysed by fructose-bisphosphate aldolase, class I: Ald1 (135371134).
- D-Glyceraldehyde 3-phosphate <=> Glycerone phosphate (R01015, EC 5.3.1.1). Catalysed by triosephosphate isomerase (TIM): Tpi (135371051).
- D-Glyceraldehyde 3-phosphate <=> 3-Phospho-D-glyceroyl phosphate. D-Glyceraldehyde 3-phosphate + Orthophosphate + NAD+ <=> 3-Phospho-D-glyceroyl phosphate + NADH + H+ (R01061, EC 1.2.1.12). Catalysed by glyceraldehyde 3-phosphate dehydrogenase (phosphorylating): 135370848.
- D-Ribose 5-phosphate <=> 5-Phospho-alpha-D-ribose 1-diphosphate. ATP + D-Ribose 5-phosphate <=> AMP + 5-Phospho-alpha-D-ribose 1-diphosphate (R01049, EC 2.7.6.1). Catalysed by ribose-phosphate pyrophosphokinase: Prps (135394697).
- D-Fructose 6-phosphate <=> D-Fructose 1,6-bisphosphate. D-Fructose 1,6-bisphosphate + H2O <=> D-Fructose 6-phosphate + Orthophosphate (R00762, EC 3.1.3.11). Catalysed by fructose-1,6-bisphosphatase I: fbp (135388766).
- 2-Oxoadipate <=> Glutaryl-CoA. 2-Oxoadipate + CoA + NAD+ <=> Glutaryl-CoA + CO2 + NADH + H+ (R01933, EC 1.2.1.-). Catalysed by dihydrolipoyl dehydrogenase: 135388288.
- Glutaryl-CoA <=> Crotonoyl-CoA. Glutaryl-CoA + Electron-transferring flavoprotein <=> Crotonoyl-CoA + Reduced electron-transferring flavoprotein + CO2 (R02488, EC 1.3.8.6). Catalysed by glutaryl-CoA dehydrogenase: 135392611.
- L-2-Aminoadipate 6-semialdehyde <=> N6-(L-1,3-Dicarboxypropyl)-L-lysine. N6-(L-1,3-Dicarboxypropyl)-L-lysine + NAD+ + H2O <=> L-Glutamate + L-2-Aminoadipate 6-semialdehyde + NADH + H+ (R02313, EC 1.5.1.9). Catalysed by alpha-aminoadipic semialdehyde synthase: LKRSDH (135399046).
- N6-(L-1,3-Dicarboxypropyl)-L-lysine <=> L-Lysine. N6-(L-1,3-Dicarboxypropyl)-L-lysine + NADP+ + H2O <=> L-Lysine + 2-Oxoglutarate + NADPH + H+ (R00716, EC 1.5.1.8). Catalysed by alpha-aminoadipic semialdehyde synthase: LKRSDH.
- S-Adenosyl-L-methionine <=> S-Adenosylmethioninamine. S-Adenosyl-L-methionine + H+ <=> S-Adenosylmethioninamine + CO2 (R00178, EC 4.1.1.50). Catalysed by S-adenosylmethionine decarboxylase: SamDC (135401088).
- L-Arginine <=> L-Citrulline. 2 L-Arginine + 4 Oxygen + 3 NADPH + 3 H+ <=> 2 Nitric oxide + 2 L-Citrulline + 3 NADP+ + 4 H2O (R00557, EC 1.14.13.39). Catalysed by nitric-oxide synthase, brain: Nos (135370367).
- Propanoyl-CoA <=> (S)-Methylmalonyl-CoA. ATP + Propanoyl-CoA + HCO3- <=> ADP + Orthophosphate + (S)-Methylmalonyl-CoA (R01859, EC 6.4.1.3). Catalysed by propionyl-CoA carboxylase beta subunit: 135366731.
- (S)-Malate <=> Fumarate. (S)-Malate <=> Fumarate + H2O (R01082, EC 4.2.1.2). Catalysed by fumarate hydratase, class II: 135397299.
- alpha-D-Glucose 6-phosphate <=> beta-D-Glucose 6-phosphate (R02739, EC 5.3.1.9). Catalysed by glucose-6-phosphate isomerase: Pgi (135377967).
- 6-Phospho-D-gluconate <=> D-Ribulose 5-phosphate. 6-Phospho-D-gluconate + NADP+ <=> D-Ribulose 5-phosphate + CO2 + NADPH + H+ (R01528, EC 1.1.1.44). Catalysed by 6-phosphogluconate dehydrogenase: Pgd (135369909).
- 6-Phospho-D-gluconate <=> D-Ribulose 5-phosphate. 6-Phospho-D-gluconate + NAD+ <=> D-Ribulose 5-phosphate + CO2 + NADH + H+ (R10221, EC 1.1.1.343). Catalysed by 6-phosphogluconate dehydrogenase: Pgd.
- alpha-D-Glucose 6-phosphate <=> beta-D-Fructose 6-phosphate (R02740, EC 5.3.1.9). Catalysed by glucose-6-phosphate isomerase: Pgi.
- alpha-D-Glucose 6-phosphate <=> D-Fructose 6-phosphate (R13199, EC 5.3.1.9). Catalysed by glucose-6-phosphate isomerase: Pgi.
- D-Glucono-1,5-lactone <=> D-Gluconic acid. D-Glucono-1,5-lactone + H2O <=> D-Gluconic acid (R01519, EC 3.1.1.17). Catalysed by gluconolactonase: 135397631.
- D-Glucose 6-phosphate <=> D-Fructose 6-phosphate (R00771, EC 5.3.1.9). Catalysed by glucose-6-phosphate isomerase: Pgi.
- D-Glucose 6-phosphate <=> 1D-myo-Inositol 3-phosphate (R07324, EC 5.5.1.4). Catalysed by myo-inositol-1-phosphate synthase: Inos (135368481).
- Starch <=> D-Glucose 1-phosphate. Starch + Orthophosphate <=> Amylose + D-Glucose 1-phosphate (R02111, EC 2.4.1.1). Catalysed by glycogen phosphorylase: 135397014.
- Succinate <=> Succinyl-CoA. GTP + Succinate + CoA <=> GDP + Orthophosphate + Succinyl-CoA (R00432, EC 6.2.1.4). Catalysed by succinyl-CoA synthetase alpha subunit: Scsalpha1 (135377345).
- Succinate <=> Succinyl-CoA. ITP + Succinate + CoA <=> IDP + Orthophosphate + Succinyl-CoA (R00727, EC 6.2.1.4). Catalysed by succinyl-CoA synthetase alpha subunit: Scsalpha1.
- Succinate <=> Fumarate. Quinone + Succinate <=> Hydroquinone + Fumarate (R02164, EC 1.3.5.1). Catalysed by succinate dehydrogenase (ubiquinone) flavoprotein subunit: SdhA (135394257); succinate dehydrogenase (ubiquinone) iron-sulfur subunit: 135371029.
- IMP <=> 1-(5'-Phosphoribosyl)-5-formamido-4-imidazolecarboxamide. IMP + H2O <=> 1-(5'-Phosphoribosyl)-5-formamido-4-imidazolecarboxamide (R01127, EC 3.5.4.10). Catalysed by phosphoribosylaminoimidazolecarboxamide formyltransferase / IMP cyclohydrolase: 135386381.
- IMP <=> Xanthosine 5'-phosphate. IMP + NAD+ + H2O <=> Xanthosine 5'-phosphate + NADH + H+ (R01130, EC 1.1.1.205). Catalysed by IMP dehydrogenase: ras (135388322).
- Xanthosine 5'-phosphate <=> Xanthosine. Xanthosine 5'-phosphate + H2O <=> Xanthosine + Orthophosphate (R02719, EC 3.1.3.5). Catalysed by 5'-nucleotidase: 135378466.
- Xanthosine <=> Xanthine. Xanthosine + Orthophosphate <=> Xanthine + alpha-D-Ribose 1-phosphate (R02297, EC 2.4.2.1). Catalysed by purine-nucleoside phosphorylase: 135378436.
- 5-Phosphoribosylamine <=> 5-Phospho-alpha-D-ribose 1-diphosphate. 5-Phosphoribosylamine + Diphosphate + L-Glutamate <=> L-Glutamine + 5-Phospho-alpha-D-ribose 1-diphosphate + H2O (R01072, EC 2.4.2.14). Catalysed by amidophosphoribosyltransferase: 135394983.
- Butanoyl-CoA <=> Crotonoyl-CoA. Butanoyl-CoA + FAD <=> FADH2 + Crotonoyl-CoA (R01175, EC 1.3.8.1). Catalysed by butyryl-CoA dehydrogenase: Arc42 (135370960).
- (S)-3-Hydroxybutanoyl-CoA <=> Acetoacetyl-CoA. (S)-3-Hydroxybutanoyl-CoA + NAD+ <=> Acetoacetyl-CoA + NADH + H+ (R01975, EC 1.1.1.35). Catalysed by 3-hydroxyacyl-CoA dehydrogenase: 135368557.
- (S)-2-Methylbutanoyl-CoA <=> 2-Methylbut-2-enoyl-CoA. (S)-2-Methylbutanoyl-CoA + Acceptor <=> 2-Methylbut-2-enoyl-CoA + Reduced acceptor (R03172, EC 1.3.8.1). Catalysed by butyryl-CoA dehydrogenase: Arc42.
- 5-Phosphoribosylamine <=> 5'-Phosphoribosylglycinamide. ATP + 5-Phosphoribosylamine + Glycine <=> ADP + Orthophosphate + 5'-Phosphoribosylglycinamide (R04144, EC 6.3.4.13). Catalysed by phosphoribosylamine--glycine ligase / phosphoribosylglycinamide formyltransferase / phosphoribosylformylglycinamidine cyclo-ligase: Gart (135401282).
- 5'-Phosphoribosylglycinamide <=> 5'-Phosphoribosyl-N-formylglycinamide. 10-Formyltetrahydrofolate + 5'-Phosphoribosylglycinamide <=> Tetrahydrofolate + 5'-Phosphoribosyl-N-formylglycinamide (R04325, EC 2.1.2.2). Catalysed by phosphoribosylamine--glycine ligase / phosphoribosylglycinamide formyltransferase / phosphoribosylformylglycinamidine cyclo-ligase: Gart.
- 5'-Phosphoribosyl-N-formylglycinamide <=> 2-(Formamido)-N1-(5'-phosphoribosyl)acetamidine. ATP + 5'-Phosphoribosyl-N-formylglycinamide + L-Glutamine + H2O <=> ADP + Orthophosphate + 2-(Formamido)-N1-(5'-phosphoribosyl)acetamidine + L-Glutamate (R04463, EC 6.3.5.3). Catalysed by phosphoribosylformylglycinamidine synthase: Pfas (135394839).
- 2-(Formamido)-N1-(5'-phosphoribosyl)acetamidine <=> Aminoimidazole ribotide. ATP + 2-(Formamido)-N1-(5'-phosphoribosyl)acetamidine <=> ADP + Orthophosphate + Aminoimidazole ribotide (R04208, EC 6.3.3.1). Catalysed by phosphoribosylamine--glycine ligase / phosphoribosylglycinamide formyltransferase / phosphoribosylformylglycinamidine cyclo-ligase: Gart.
- 1-(5-Phospho-D-ribosyl)-5-amino-4-imidazolecarboxylate <=> Aminoimidazole ribotide. 1-(5-Phospho-D-ribosyl)-5-amino-4-imidazolecarboxylate <=> Aminoimidazole ribotide + CO2 (R04209, EC 4.1.1.21). Catalysed by phosphoribosylaminoimidazole carboxylase / phosphoribosylaminoimidazole-succinocarboxamide synthase: Paics (135394985).
- 1-(5-Phospho-D-ribosyl)-5-amino-4-imidazolecarboxylate <=> 1-(5'-Phosphoribosyl)-5-amino-4-(N-succinocarboxamide)-imidazole. ATP + 1-(5-Phospho-D-ribosyl)-5-amino-4-imidazolecarboxylate + L-Aspartate <=> ADP + Orthophosphate + 1-(5'-Phosphoribosyl)-5-amino-4-(N-succinocarboxamide)-imidazole (R04591, EC 6.3.2.6). Catalysed by phosphoribosylaminoimidazole carboxylase / phosphoribosylaminoimidazole-succinocarboxamide synthase: Paics.
- 1-(5'-Phosphoribosyl)-5-amino-4-(N-succinocarboxamide)-imidazole <=> 1-(5'-Phosphoribosyl)-5-amino-4-imidazolecarboxamide. 1-(5'-Phosphoribosyl)-5-amino-4-(N-succinocarboxamide)-imidazole <=> Fumarate + 1-(5'-Phosphoribosyl)-5-amino-4-imidazolecarboxamide (R04559, EC 4.3.2.2). Catalysed by adenylosuccinate lyase: Adsl (135391365).
- 1-(5'-Phosphoribosyl)-5-amino-4-imidazolecarboxamide <=> 1-(5'-Phosphoribosyl)-5-formamido-4-imidazolecarboxamide. 10-Formyltetrahydrofolate + 1-(5'-Phosphoribosyl)-5-amino-4-imidazolecarboxamide <=> Tetrahydrofolate + 1-(5'-Phosphoribosyl)-5-formamido-4-imidazolecarboxamide (R04560, EC 2.1.2.3). Catalysed by phosphoribosylaminoimidazolecarboxamide formyltransferase / IMP cyclohydrolase: 135386381.
- (2S,3S)-3-Hydroxy-2-methylbutanoyl-CoA <=> 2-Methylacetoacetyl-CoA. (2S,3S)-3-Hydroxy-2-methylbutanoyl-CoA + NAD+ <=> 2-Methylacetoacetyl-CoA + NADH + H+ (R04203, EC 1.1.1.178, 1.1.1.35). Catalysed by 3-hydroxyacyl-CoA dehydrogenase: 135368557; 3-hydroxyacyl-CoA dehydrogenase / 3-hydroxy-2-methylbutyryl-CoA dehydrogenase: scu (135401093).
- UDP-glucose <=> Amylose. UDP-glucose + Amylose <=> UDP + Amylose (R00292, EC 2.4.1.11). Catalysed by glycogen synthase: GlyS (135394070).
- (S)-3-Methyl-2-oxopentanoic acid + Enzyme N6-(lipoyl)lysine <=> [Dihydrolipoyllysine-residue (2-methylpropanoyl)transferase] S-(2-methylbutanoyl)dihydrolipoyllysine + CO2 (R04225, EC 1.2.4.4). Catalysed by 2-oxoisovalerate dehydrogenase E1 component subunit beta: BckdhB (135387953).
- Enzyme N6-(dihydrolipoyl)lysine + NAD+ <=> Enzyme N6-(lipoyl)lysine + NADH + H+ (R07618, EC 1.8.1.4). Catalysed by dihydrolipoyl dehydrogenase: 135388288.
